One subsystem of Gut microbiome atlas model msp_0582, a genome-scale metabolic model of [Clostridium] sp. CAG:632 (metagenomic species pangenome msp_0582): 23 reactions.
The model file names no subsystems; reactions are grouped by the subsystem or pathway that their identifiers have in BiGG, VMH, KEGG or MetaCyc, so a group may be only a fragment of its pathway.

1. L-Arginine carboxy-lyase, EC 4.1.1.19
   L-Arginine + H+ -> CO2 + Agmatine  (cytosol)

2. Agmatine amidinohydrolase, EC 3.5.3.11
   H2O + Agmatine -> Urea + Putrescine  (cytosol)

3. Acetyl-CoA:alkane-alpha,omega-diamine N-acetyltransferase, EC 2.3.1.57
   Acetyl-CoA + Putrescine -> CoA + H+ + N-Acetylputrescine  (cytosol)

4. N-Carbamoylputrescine amidohydrolase, EC 3.5.1.53
   H2O + 2 H+ + N-Carbamoylputrescine -> CO2 + NH3 + Putrescine  (cytosol)

5. L-Proline:NAD+ 5-oxidoreductase, EC 1.5.1.2
   NAD + L-Proline <-> NADH + H+ + 1-Pyrroline-5-carboxylate  (cytosol)

6. L-Proline:NADP+ 5-oxidoreductase, EC 1.5.1.2
   NADP + L-Proline <-> NADPH + H+ + 1-Pyrroline-5-carboxylate  (cytosol)

7. 4-Aminobutyraldehyde:NAD+ oxidoreductase, EC 1.2.1.3
   H2O + NADP + 4-Aminobutanal -> NADPH + 2 H+ + GABA  (cytosol)

8. N2-Acetyl-L-ornithine:2-oxoglutarate aminotransferase, EC 2.6.1.11
   2-Oxoglutarate + N-Acetylornithine <-> L-Glutamate + 2-Acetamido-5-oxopentanoate  (cytosol)

9. ATP:L-glutamate 5-phosphotransferase, EC 2.7.2.11
   ATP + L-Glutamate + H+ <-> ADP + L-Glutamyl 5-phosphate  (cytosol)

10. L-Glutamate-5-semialdehyde:NADP+ 5-oxidoreductase (phosphorylationg), EC 1.2.1.41
   NADP + Phosphate + L-Glutamate5-semialdehyde <-> NADPH + L-Glutamyl 5-phosphate  (cytosol)

11. Acetyl-CoA:L-glutamate N-acetyltransferase, EC 2.3.1.1
   Acetyl-CoA + L-Glutamate -> CoA + H+ + N-Acetyl-L-glutamate  (cytosol)

12. N2-Acetyl-L-ornithine:L-glutamate N-acetyltransferase, EC 2.3.1.35
   L-Glutamate + N-Acetylornithine <-> Ornithine + N-Acetyl-L-glutamate  (cytosol)

13. L-Ornithine carboxy-lyase, EC 4.1.1.17
   Ornithine + H+ -> CO2 + Putrescine  (cytosol)

14. Carbamoyl-phosphate:L-ornithine carbamoyltransferase, EC 2.1.3.3
   Ornithine + Carbamoylphosphate -> Phosphate + 2 H+ + Citrulline  (cytosol)

15. L-Arginine,NADPH:oxygen oxidoreductase (nitric-oxide-forming), EC 1.14.13.39
   3 NADPH + 4 O2 + 2 L-Arginine + 3 H+ <-> 4 H2O + 3 NADP + 2 Citrulline + 2 NO  (cytosol)

16. ATP:N-acetyl-L-glutamate 5-phosphotransferase, EC 2.7.2.8
   ATP + H+ + N-Acetyl-L-glutamate <-> ADP + n-acetylglutamyl-phosphate  (cytosol)

17. N-Acetyl-L-glutamate-5-semialdehyde:NADP+ 5-oxidoreductase, EC 1.2.1.38
   NADP + Phosphate + 2-Acetamido-5-oxopentanoate <-> NADPH + n-acetylglutamyl-phosphate  (cytosol)

18. 4-aminobutanal:NAD+ 1-oxidoreductase, EC 1.2.1.19, 1.2.1.3
   H2O + NAD + 4-Aminobutanal -> NADH + 2 H+ + GABA  (cytosol)

19. 4-Guanidinobutanamide amidohydrolase, EC 3.5.1.4
   H2O + 4-Guanidinobutanamide -> NH3 + 4-Guanidinobutanoate  (cytosol)

20. trans-4-Hydroxy-L-proline:NAD+ 5-oxidoreductase, EC 1.5.1.2, 1.5.1.12
   NAD + trans-4-Hydroxy-L-proline <-> NADH + H+ + 3-Hydroxy-L-1-pyrroline-5-carboxylate  (cytosol)

21. trans-4-Hydroxy-L-proline:NADP+ 5-oxidoreductase, EC 1.5.1.2, 1.5.1.12
   NADP + trans-4-Hydroxy-L-proline <-> NADPH + H+ + 3-Hydroxy-L-1-pyrroline-5-carboxylate  (cytosol)

22. N4-Acetylaminobutanal:NAD+ oxidoreductase, EC 1.2.1.3
   H2O + NAD + N4-Acetylaminobutanal -> NADH + 2 H+ + 4-Acetamidobutanoate  (cytosol)

23. rxn05124, EC 1.4.3.-
   H2O + O2 + gamma-L-Glutamylputrescine -> NH3 + H2O2 + gamma-glutamyl-gamma-butyraldehyde  (cytosol)

Subsystem: Arginine and proline metabolism